Pentose and glucuronate interconversions in Limosilactobacillus mucosae
Subsystem of Limosilactobacillus_mucosae_MAG_01__testmultiplegenomes.RAST.fbamodel (TheMEMOLab/SalmonMicrobialGenomeAtlas_SMGA), a genome-scale metabolic model of Limosilactobacillus mucosae. It holds 8 reactions and 9 genes.
The model file names no subsystems; reactions are grouped by the subsystem or pathway that their identifiers have in BiGG, VMH, KEGG or MetaCyc, so a group may be only a fragment of its pathway.

1. ATP:D-ribulose 5-phosphotransferase (rxn01114_c0), EC 2.7.1.16, 2.7.1.47
   ATP + D-Ribulose => ADP + H+ + D-Ribulose5-phosphate  (cytosol_0)
   Genes: Limosilactobacillus_mucosae_MAG_01__testmultiplegenomes.RAST.CDS.2 or Limosilactobacillus_mucosae_MAG_01__testmultiplegenomes.RAST.CDS.203

2. D xylose aldose ketose isomerase (rxn01044_c0), EC 5.3.1.5
   Xylose <=> D-Lyxulose  (cytosol_0)
   Genes: Limosilactobacillus_mucosae_MAG_01__testmultiplegenomes.RAST.CDS.338

3. ATP:D-xylulose 5-phosphotransferase (rxn01199_c0), EC 2.7.1.17
   ATP + D-Lyxulose => ADP + H+ + D-Xylulose5-phosphate  (cytosol_0)
   Genes: Limosilactobacillus_mucosae_MAG_01__testmultiplegenomes.RAST.CDS.339

4. L-ribulose-5-phosphate 4-epimerase (rxn04082_c0), EC 5.1.3.4
   L-ribulose-5-phosphate <=> D-Xylulose5-phosphate  (cytosol_0)
   Genes: Limosilactobacillus_mucosae_MAG_01__testmultiplegenomes.RAST.CDS.204

5. UTP:alpha-D-glucose-1-phosphate uridylyltransferase (rxn00213_c0), EC 2.7.7.9
   UTP + Glucose-1-phosphate => PPi + UDP-glucose  (cytosol_0)
   Genes: Limosilactobacillus_mucosae_MAG_01__testmultiplegenomes.RAST.CDS.161

6. L-Arabitol:NADP+ 1-oxidoreductase (rxn01291_c0), EC 1.1.1.21
   NADP + L-Lyxitol <=> NADPH + H+ + L-Arabinose  (cytosol_0)
   Genes: Limosilactobacillus_mucosae_MAG_01__testmultiplegenomes.RAST.CDS.572

7. L Arabinose aldose ketose isomerase (rxn01292_c0), EC 5.3.1.4
   L-Arabinose <=> L-Ribulose  (cytosol_0)
   Genes: Limosilactobacillus_mucosae_MAG_01__testmultiplegenomes.RAST.CDS.207 or Limosilactobacillus_mucosae_MAG_01__testmultiplegenomes.RAST.CDS.582

8. ATP:L-ribulose 5-phosphotransferase (rxn01763_c0), EC 2.7.1.16
   ATP + L-Ribulose => ADP + H+ + L-ribulose-5-phosphate  (cytosol_0)
   Genes: Limosilactobacillus_mucosae_MAG_01__testmultiplegenomes.RAST.CDS.2 or Limosilactobacillus_mucosae_MAG_01__testmultiplegenomes.RAST.CDS.203

Genes: Limosilactobacillus_mucosae_MAG_01__testmultiplegenomes.RAST.CDS.339, Limosilactobacillus_mucosae_MAG_01__testmultiplegenomes.RAST.CDS.204, Limosilactobacillus_mucosae_MAG_01__testmultiplegenomes.RAST.CDS.2, Limosilactobacillus_mucosae_MAG_01__testmultiplegenomes.RAST.CDS.203, Limosilactobacillus_mucosae_MAG_01__testmultiplegenomes.RAST.CDS.207, Limosilactobacillus_mucosae_MAG_01__testmultiplegenomes.RAST.CDS.582, Limosilactobacillus_mucosae_MAG_01__testmultiplegenomes.RAST.CDS.338, Limosilactobacillus_mucosae_MAG_01__testmultiplegenomes.RAST.CDS.161, Limosilactobacillus_mucosae_MAG_01__testmultiplegenomes.RAST.CDS.572